Cardiolipin Biosynthesis CL(i-13:0/i-13:0/i-19:0/25:0) (SMP0383169)

Organism: Homo sapiens
Category: Metabolite Pathway / Metabolic

Summary:
Cardiolipin (CL) is an important component of the inner mitochondrial membrane where it constitutes about 20% of the total lipid composition. It is essential for the optimal function of numerous enzymes that are involved in mitochondrial energy metabolism (Wikipedia). Cardiolipin biosynthesis occurs mainly in the mitochondria, but there also exists an alternative synthesis route for CDP-diacylglycerol that takes place in the endoplasmic reticulum. This second route may supplement this pathway. All membrane-localized enzymes are coloured dark green in the image. First, dihydroxyacetone phosphate (or glycerone phosphate) from glycolysis is used by the cytosolic enzyme glycerol-3-phosphate dehydrogenase [NAD(+)] to synthesize sn-glycerol 3-phosphate. Second, the mitochondrial outer membrane enzyme glycerol-3-phosphate acyltransferase esterifies an acyl-group to the sn-1 position of sn-glycerol 3-phosphate to form 1-acyl-sn-glycerol 3-phosphate (lysophosphatidic acid or LPA). Third, the enzyme 1-acyl-sn-glycerol-3-phosphate acyltransferase converts LPA into phosphatidic acid (PA or 1,2-diacyl-sn-glycerol 3-phosphate) by esterifying an acyl-group to the sn-2 position of the glycerol backbone. PA is then transferred to the inner mitochondrial membrane to continue cardiolipin synthesis. Fourth, magnesium-dependent phosphatidate cytidylyltransferase catalyzes the conversion of PA into CDP-diacylglycerol. Fifth, CDP-diacylglycerol--glycerol-3-phosphate 3-phosphatidyltransferase synthesizes phosphatidylglycerophosphate (PGP). Sixth, phosphatidylglycerophosphatase and protein-tyrosine phosphatase dephosphorylates PGP to form phosphatidylglycerol (PG). Last, cardiolipin synthase catalyzes the synthesis of cardiolipin by transferring a phosphatidyl group from a second CDP-diacylglycerol to PG. It requires a divalent metal cation cofactor.

Reactions among these elements:
1. Dihydroxyacetone phosphate + NADH => Glycerol 3-phosphate + NAD; enzyme: Glycerol-3-phosphate dehydrogenase [NAD(+)], cytoplasmic (GPD1)
2. Isotridecanoyl-CoA + Glycerol 3-phosphate => Coenzyme A + LysoPA(i-13:0/0:0); enzyme: Glycerol-3-phosphate acyltransferase (GPAM)
3. LysoPA(i-13:0/0:0) + Isotridecanoyl-CoA => PA(i-13:0/i-13:0) + Coenzyme A; enzyme: 1-Acyl-sn-glycerol-3-phosphate acyltransferase epsilon (AGPAT5)
4. Cytidine triphosphate + PA(i-13:0/i-13:0) => Pyrophosphate + CDP-DG(i-13:0/i-13:0); enzyme: Phosphatidate cytidylyltransferase 2 (CDS2)
5. CDP-DG(i-13:0/i-13:0) + Glycerol 3-phosphate => PGP(i-13:0/i-13:0) + Cytidine monophosphate; enzyme: CDP-diacylglycerol--glycerol-3-phosphate 3-phosphatidyltransferase, mitochondrial (PGS1)

Proteins:
Glycerol-3-phosphate dehydrogenase [NAD(+)], cytoplasmic (GPD1, P21695); 1-Acyl-sn-glycerol-3-phosphate acyltransferase epsilon (AGPAT5, Q9NUQ2); Phosphatidate cytidylyltransferase 2 (CDS2, O95674); CDP-diacylglycerol--glycerol-3-phosphate 3-phosphatidyltransferase, mitochondrial (PGS1, Q32NB8); Phosphatidylglycerophosphatase and protein-tyrosine phosphatase 1 (PTPMT1, Q8WUK0); Cardiolipin synthase (CRLS1, Q9UJA2); Glycerol-3-phosphate acyltransferase

Genes in the diagram:
GPAM

Metabolites:
CDP-DG(i-13:0/i-13:0); Coenzyme A; Cytidine monophosphate; Cytidine triphosphate; Dihydroxyacetone phosphate; Glycerol 3-phosphate; Hydrogen Ion; Isotridecanoyl-CoA; LysoPA(i-13:0/0:0); NAD; NADH; PA(i-13:0/i-13:0); PG(16:0/16:0); PGP(i-13:0/i-13:0); Phosphate; Pyrophosphate; Water

References:
PMID 16678169, PMID 21173190, PMID 22409430, PMID 16460752, PMID 24549054, PMID 7772607, PMID 14702039, PMID 17974005